Mycolic acid biosynthesis - Brevibacillus sp. NSP2.1
KEGG pathway brep00074
Organism: Brevibacillus sp. NSP2.1 (Prokaryotes > Bacteria > Bacilli > Brevibacillus)
Projected from a reference pathway through KEGG orthologs, so not all of it need apply to this organism.
Only part of this genome's gene assignments is listed here.
Class: Metabolism > Lipid metabolism

Mycolic acids are alpha-alkyl, beta-hydroxy long-chain fatty acids, which are essential components of the cell walls of mycobacteria and related bacteria such as Nocardia and Rhodococcus. The structures of mycolic acids are composed of a meromycolic chain and an alpha-branch. Functional groups and carbon chain lengths vary depending on the genus, species and strain levels of bacteria. Corynebacteria also synthesize mycolic acids, called corynomycolic acids, which are shorter and less modified than mycobacterial mycolic acids. In mycobacteria, the biosynthetic pathway starts with de novo synthesis and elongation of fatty acids by FAS I and FAS II, respectively. FAS II products undergo further elongation, desaturation and modification to produce meromycolic acids, while carboxylation of very-long-chain acyl-CoA further elongated by FAS I yields carboxyacyl-CoA (alpha-branch). Mycolic beta-ketoester formed by condensation of the activated meromycolic chain and the carboxylated acyl chain, upon reduction, leads to the mature mycolate, TMM (trehalose monomycolate). Mycolyltransferase (Ag85) then catalyzes the transfer of a mycolate from TMM to the cell wall arabinogalactan and to other TMMs to form mAGP and TDM (trehalose dimycolate), respectively.

Reactions:
* Apo-[acyl-carrier protein] => Acyl-carrier protein. CoA + Apo-[acyl-carrier protein] <=> Adenosine 3',5'-bisphosphate + Acyl-carrier protein (R01625, EC 2.7.8.7). Catalysed by holo-[acyl-carrier protein] synthase: acpS (M655_025390).
